# Chlorocyclohexane and chlorobenzene degradation - Paenibacillus sp. FSL R7-0273
KEGG pathway paea00361
Organism: Paenibacillus sp. FSL R7-0273 (Prokaryotes > Bacteria > Bacilli > Paenibacillus)
Derived from the reference map by orthology, which does not show that the pathway is active here.
Class: Metabolism > Xenobiotics biodegradation and metabolism

[Reactions]
  Chloroacetic acid => Glycolate. Chloroacetic acid + H2O <=> Glycolate + Hydrochloric acid (R05287, EC 3.8.1.2). Catalysed by 2-haloacid dehalogenase: R70723_04455.
  4-Chlorocatechol => 5-Chloro-2-hydroxymuconic semialdehyde. 4-Chlorocatechol + Oxygen <=> 5-Chloro-2-hydroxymuconic semialdehyde (R05406, EC 1.13.11.2). Catalysed by catechol 2,3-dioxygenase: R70723_13155.
